Lysine metabolism in Bacteroides sp 3 1 33FAA
Subsystem of AGORA2 Bacteroides sp 3 1 33FAA, a genome-scale metabolic model of Bacteroides sp 3 1 33FAA, version 2.01. It holds 9 reactions and 11 genes.

reaction | equation | compartment | EC | gene rule | PMID
4-hydroxy-tetrahydrodipicolinate synthase | L-Aspartate 4-semialdehyde + Pyruvate <=> 4-hydroxy-tetrahydrodipicolinate + H2O + H+ | cytosol | - | 457391.3.216.peg or 457391.3.2781.peg | -
4-hydroxy-tetrahydrodipicolinate reductase | 4-hydroxy-tetrahydrodipicolinate + H+ + NADH <=> H2O + NAD+ + 2,3,4,5-Tetrahydrodipicolinate | cytosol | - | 457391.3.1803.peg | -
L,L-diaminopimelate aminotransferase | LL-2,6-Diaminoheptanedioate + 2-Oxoglutarate <=> L-glutamate + H2O + H+ + 2,3,4,5-Tetrahydrodipicolinate | cytosol | 2.6.1.83 | 457391.3.peg.219 | -
N-acetyl-L,L-diaminopimelate deacetylase | H2O + N6-Acetyl-LL-2,6-diaminoheptanedioate <=> LL-2,6-Diaminoheptanedioate + Acetate | cytosol | 3.5.1.47 | 457391.3.218_17.peg | -
diaminopimelate epimerase | LL-2,6-Diaminoheptanedioate <=> meso-2,6-Diaminoheptanedioate | cytosol | 5.1.1.7 | 457391.3.4368.peg | -
dihydrodipicolinate synthase | L-Aspartate 4-semialdehyde + Pyruvate => 2,3-Dihydrodipicolinate + 2 H2O + H+ | cytosol | 4.3.3.7 | 457391.3.peg.216 or 457391.3.peg.2781 | -
dihydrodipicolinate reductase (NADPH) | 2,3-Dihydrodipicolinate + H+ + NADPH => NADP+ + 2,3,4,5-Tetrahydrodipicolinate | cytosol | 1.3.1.26 | 457391.3.peg.1803 | -
L-2-Amino-6-oxopimelate conversion to 2,3,4,5-Tetrahydrodipicolinate (spontaneous) | L-2-Amino-6-oxopimelate => H2O + H+ + 2,3,4,5-Tetrahydrodipicolinate | cytosol | - | 457391.3.219_12.peg | -
Lysine 2,3-aminomutase (EC 5.4.3.2) | L-lysine <=> (3S)-3,6-Diaminohexanoate | cytosol | 5.4.3.2 | 457391.3.peg.290 | -

Genes: 457391.3.peg.219, 457391.3.1803.peg, 457391.3.216.peg, 457391.3.2781.peg, 457391.3.218_17.peg, 457391.3.4368.peg, 457391.3.peg.1803, 457391.3.peg.216, 457391.3.peg.2781, 457391.3.219_12.peg, 457391.3.peg.290